One subsystem of ArabidopsisCoreModel (emilpaulitz/PCM), a genome-scale metabolic model of Arabidopsis thaliana: 10 reactions and 11 genes.

1. L-histidinol-phosphate phosphohydrolase, EC 3.1.3.15
   H2O + L-Histidinol phosphate => 2 H+ + Orthophosphate + L-histidinol  (chloroplast)
   Genes: IMPL2
   KEGG R03013

2. L-histidinol:NAD+ oxidoreductase, EC 1.1.1.23
   NAD+ + L-histidinol <=> H+ + NADH + L-histidinal  (chloroplast)
   Genes: HDH
   KEGG R03012

3. L-histidinal:NAD+ oxidoreductase, EC 1.1.1.23
   H2O + NAD+ + L-histidinal => H+ + L-Histidine + NADH  (chloroplast)
   Genes: HDH
   KEGG R01163

4. 5-Amino-2-oxopentanoate:2-oxoglutarate aminotransferase, EC 2.6.1.9
   H+ + 2-Oxoglutarate + L-Histidinol phosphate <=> L-Glutamate + 3-(Imidazol-4-yl)-2-oxopropyl phosphate  (chloroplast)
   Genes: HISN6B or HPA1
   KEGG R03243

5. Phosphoribosyl-ATP pyrophosphohydrolase, EC 3.6.1.31
   H2O + 1-(5-Phospho-D-ribosyl)-ATP => 3 H+ + Diphosphate, Pyrophosphate + Phosphoribosyl-AMP  (chloroplast)
   Genes: AT-IE
   KEGG R04035

6. 1-(5-phospho-D-ribosyl)-ATP:diphosphate phospho-alpha-D-ribosyl-transferase, EC 2.4.2.17
   Diphosphate, Pyrophosphate + 1-(5-Phospho-D-ribosyl)-ATP <=> 6 H+ + ATP + 5-Phosphoribosyl 1-pyrophosphate  (chloroplast)
   Genes: ATP-PRT2 or ATP-PRT1
   KEGG R01071

7. 1-(5-phospho-D-ribosyl)-AMP 1,6-hydrolase, EC 3.5.4.19
   H2O + Phosphoribosyl-AMP => 5-(5-Phospho-D-ribosylaminoformimino)-1-(5-phosphoribosyl)-imidazole-4-carboxamide  (chloroplast)
   Genes: AT-IE
   KEGG R04037

8. N-(5'-phospho-D-ribosylformimino)-5-amino-1- (5''-phospho-D-ribosyl)-4-imidazolecarboxamide ketol-isomerase;, EC 5.3.1.16
   5-(5-Phospho-D-ribosylaminoformimino)-1-(5-phosphoribosyl)-imidazole-4-carboxamide => N-(5'-Phospho-D-1'-ribulosylformimino)-5-amino-1-(5''-phospho-D-ribosyl)-4-imidazolecarboxamide  (chloroplast)
   Genes: APG10
   KEGG R04640

9. 5-[(5-phospho-1-deoxy-D-ribulos-1-ylamino)methylideneamino]-1-(5-phospho-beta-D-ribosyl)imidazole-4-carboxamide D-erythro-1-(imidazol-4-yl)glycerol 3-phosphate-lyase (L-glutamine-hydrolysing; 5-amino-1-(5-phospho-beta-D-ribosyl)imidazole-4-carboxamide-forming), EC 4.3.2.10
   L-Glutamine + N-(5'-Phospho-D-1'-ribulosylformimino)-5-amino-1-(5''-phospho-D-ribosyl)-4-imidazolecarboxamide => 3 H+ + L-Glutamate + D-erythro-1-(Imidazol-4-yl)glycerol 3-phosphate + 5-amino-1-(5-phospho-D-ribosyl)imidazole-4-carboxamide  (chloroplast)
   Genes: AT-HF
   KEGG R04558

10. D-erythro-1-(Imidazol-4-yl)glycerol 3-phosphate hydro-lyase, EC 4.2.1.19
   D-erythro-1-(Imidazol-4-yl)glycerol 3-phosphate => H2O + 3-(Imidazol-4-yl)-2-oxopropyl phosphate  (chloroplast)
   Genes: IGPD or HISN5B
   KEGG R03457

Genes: ATP-PRT2, ATP-PRT1, HDH, IMPL2, HISN6B, HPA1, IGPD, HISN5B, AT-IE, AT-HF, APG10

Subsystem: Histidine metabolism,MetaCyc:L-histidine biosynthesis